Tyrosine, Tryptophan, and Phenylalanine Metabolism in an organism or community that the file does not name
Subsystem of SRR9275007.asm1 (Gibbons-Lab/2021_microbiome_course_data), a genome-scale metabolic model of an organism or community that the file does not name. It holds 23 reactions and 25 genes.
The model file names no subsystems; reactions are grouped by the subsystem or pathway that their identifiers have in BiGG, VMH, KEGG or MetaCyc, so a group may be only a fragment of its pathway.

1. Amidase, EC 3.5.1.11, 3.5.1.4
   H2O + 2 Phenylacetamide → Ammonium + Phenylacetic acid  (cytosol)
   Genes: k141_29_36
   KEGG R02540; MetaNetX MNXR95813

2. 3-deoxy-D-arabino-heptulosonate 7-phosphate synthetase, EC 2.5.1.54
   D-Erythrose 4-phosphate + H2O + Phosphoenolpyruvate → 2-Dehydro-3-deoxy-D-arabino-heptonate 7-phosphate + Phosphate  (cytosol)
   Genes: k141_69_35 or k141_69_36
   Rhea 14717, 14718; KEGG R01826; MetaNetX MNXR97218

3. 3-dehydroquinate synthase, EC 4.2.3.4
   2-Dehydro-3-deoxy-D-arabino-heptonate 7-phosphate → 3-Dehydroquinate + Phosphate  (cytosol)
   Genes: k141_47_62
   Rhea 21968, 21969; KEGG R03083; MetaNetX MNXR97447

4. 3-dehydroquinate dehydratase, irreversible, EC 4.2.1.10
   3-Dehydroquinate → 3-Dehydroshikimate + H2O  (cytosol)
   Genes: k141_11_6 or k141_47_62 or k141_47_63
   Rhea 21096, 21097; KEGG R03084; MetaNetX MNXR97449

5. Shikimate dehydrogenase, EC 1.1.1.25, 1.1.1.282
   3-Dehydroshikimate + H+ + NADPH ⇌ NADP+ + Shikimate  (cytosol)
   Genes: k141_47_62 or k141_8_12
   Rhea 17737, 17738; KEGG R02413; MetaNetX MNXR104378

6. Shikimate kinase, EC 2.7.1.71
   ATP + Shikimate → ADP + H+ + Shikimate 5-phosphate  (cytosol)
   Genes: k141_47_62
   Rhea 13121, 13122; KEGG R02412; MetaNetX MNXR104379

7. 3-phosphoshikimate 1-carboxyvinyltransferase, EC 2.5.1.19
   Phosphoenolpyruvate + Shikimate 5-phosphate ⇌ 5-O-(1-Carboxyvinyl)-3-phosphoshikimate + Phosphate  (cytosol)
   Genes: k141_46_183 or k141_47_62
   Rhea 21256, 21257; KEGG R03460; MetaNetX MNXR103226

8. Chorismate synthase, EC 4.2.3.5
   5-O-(1-Carboxyvinyl)-3-phosphoshikimate → Chorismate + Phosphate  (cytosol)
   Genes: k141_47_61
   Rhea 21020, 21021; KEGG R01714; MetaNetX MNXR96709

9. Anthranilate synthase, EC 4.1.3.27
   Chorismate + L-Glutamine → Anthranilate + L-Glutamate + H+ + Pyruvate  (cytosol)
   Genes: k141_62_8 or k141_9_20 or (k141_53_81 and k141_62_8) or (k141_62_8 and k141_9_20)
   Rhea 21732, 21733; KEGG R00986; MetaNetX MNXR95843

10. Anthranilate phosphoribosyltransferase, EC 2.4.2.18
   Anthranilate + 5-Phospho-alpha-D-ribose 1-diphosphate → Diphosphate + N-(5-Phospho-D-ribosyl)anthranilate  (cytosol)
   Genes: k141_53_81 or k141_62_8 or k141_9_20
   Rhea 11768, 11769; KEGG R01073; MetaNetX MNXR95842

11. Phosphoribosylanthranilate isomerase (irreversible), EC 5.3.1.24
   N-(5-Phospho-D-ribosyl)anthranilate → 1-(2-Carboxyphenylamino)-1-deoxy-D-ribulose 5-phosphate  (cytosol)
   Genes: k141_45_37
   Rhea 21540, 21541; KEGG R03509; MetaNetX MNXR103156

12. Indole-3-glycerol-phosphate synthase, EC 4.1.1.48
   1-(2-Carboxyphenylamino)-1-deoxy-D-ribulose 5-phosphate + H+ → C'-(3-Indolyl)-glycerol 3-phosphate + CO2 + H2O  (cytosol)
   Genes: k141_59_15 or k141_9_20
   Rhea 23476, 23477; KEGG R03508; MetaNetX MNXR100814

13. Tryptophan synthase (indoleglycerol phosphate), EC 4.2.1.20
   C'-(3-Indolyl)-glycerol 3-phosphate + L-Serine → Glyceraldehyde 3-phosphate + H2O + L-Tryptophan  (cytosol)
   Genes: k141_59_14 or k141_59_15 or (k141_59_14 and k141_59_15)
   Rhea 10532, 10533; KEGG R02722; MetaNetX MNXR104343

14. Tryptophan synthase (indoleglycerol phosphate), EC 4.1.2.8, 4.2.1.20
   C'-(3-Indolyl)-glycerol 3-phosphate → Glyceraldehyde 3-phosphate + Indole  (cytosol)
   Genes: k141_59_14 or k141_59_15 or (k141_59_14 and k141_59_15)
   Rhea 14081, 14082; KEGG R02340; MetaNetX MNXR99889

15. Tryptophan synthase (indole), EC 4.2.1.122, 4.2.1.20
   Indole + L-Serine → H2O + L-Tryptophan  (cytosol)
   Genes: k141_59_15 or (k141_59_14 and k141_59_15)
   Rhea 26434, 26435; KEGG R00674; MetaNetX MNXR104946

16. Phenylalanine transaminase, EC 2.6.1.1, 2.6.1.5, 2.6.1.57, 2.6.1.9
   2-Oxoglutarate + L-Phenylalanine ⇌ L-Glutamate + Phenylpyruvate  (cytosol)
   Genes: k141_11_40 or k141_21_34 or k141_29_15 or k141_46_12 or k141_51_42 or k141_8_20
   Rhea 25152, 25153; KEGG R00694; MetaNetX MNXR126234

17. Tyrosine transaminase, EC 2.6.1.1, 2.6.1.5, 2.6.1.57, 2.6.1.9
   2-Oxoglutarate + L-Tyrosine ⇌ 3-(4-Hydroxyphenyl)pyruvate + L-Glutamate  (cytosol)
   Genes: k141_11_40 or k141_21_34 or k141_29_15 or k141_51_42 or k141_8_20
   Rhea 15093, 15094; KEGG R00734; MetaNetX MNXR105000

18. Tyrosine transaminase  irreversible, EC 2.6.1.1, 2.6.1.5, 2.6.1.57, 2.6.1.9
   3-(4-Hydroxyphenyl)pyruvate + L-Glutamate → 2-Oxoglutarate + L-Tyrosine  (cytosol)
   Genes: k141_11_40 or k141_46_12
   Rhea 15093, 15094; KEGG R00734; MetaNetX MNXR105000

19. Chorismate mutase, EC 5.4.99.5
   Chorismate → Prephenate  (cytosol)
   Genes: k141_23_55
   Rhea 13897, 13898; KEGG R01715; MetaNetX MNXR96708

20. Prephenate dehydrogenase, EC 1.3.1.12
   NAD+ + Prephenate → 3-(4-Hydroxyphenyl)pyruvate + CO2 + NADH  (cytosol)
   Genes: k141_23_55 or k141_53_120
   Rhea 13869, 13870; KEGG R01728; MetaNetX MNXR103121

21. Prephenate dehydratase, EC 4.2.1.51, 4.2.1.91
   H+ + Prephenate → CO2 + H2O + Phenylpyruvate  (cytosol)
   Genes: k141_53_121
   Rhea 21648, 21649; KEGG R01373; MetaNetX MNXR126086

22. Indole 3 pyruvate decarboxylase, EC 4.1.1.43, 4.1.1.74
   H+ + Indolepyruvate ⇌ CO2 + Indole 3 acetaldehyde  (cytosol)
   Rhea 18017, 18018; KEGG R01974; MetaNetX MNXR100837

23. Aldehyde dehydrogenase  indole 3 acetaldehyde  NADP, EC 1.2.1.5
   H2O + Indole 3 acetaldehyde + NADP+ → 2 H+ + Indole 3 acetate + NADPH  (cytosol)
   Genes: k141_46_31
   MetaNetX MNXR95746